One subsystem of Path2Models BMID000000141178, a genome-scale metabolic model of Lactobacillus acidophilus (strain ATCC 700396 / NCK56 / N2 / NCFM): 5 reactions and 6 genes.
The model assigns no subsystems; reactions are grouped by the KEGG pathway of their KEGG reaction, so a group may be only a fragment of its pathway. Arrows are two-way because the pipeline did not curate directions.

1. 5,10-Methylenetetrahydrofolate:glycine hydroxymethyltransferase, EC 2.1.2.1
   (6R)-5,10-methylenetetrahydrofolate + H2O + glycine <-> L-serine + (6S)-5,6,7,8-tetrahydrofolate  (intracellular)
   Genes: LBA0261
   KEGG R00945

2. RXN-5341.c, EC 3.2.1.21
   H2O + linamarin <-> beta-D-glucose + 2-hydroxy-2-methylpropanenitrile  (intracellular)
   Genes: MetaCyc_GJO8_2206_MONOMER
   KEGG R10040

3. RXN-9674.c, EC 3.2.1.21
   beta-D-glucose + (2R)-2-hydroxy-2-methylbutanenitrile <-> lotaustralin + H2O  (intracellular)
   Genes: MetaCyc_GJO8_2206_MONOMER
   KEGG R10039

4. L-aspartate:ammonia ligase (AMP-forming), EC 6.3.1.1, 6.3.5.4
   H(+) + diphosphate(3-) + AMP + L-asparagine zwitterion <-> NH4(+) + ATP + L-aspartate(1-)  (intracellular)
   Genes: LBA1896 or LBA0158 or LBA1687
   KEGG R00483

5. L-Asparagine amidohydrolase, EC 3.5.1.1, 3.5.1.38, 3.5.5.4
   NH4(+) + L-aspartate(1-) <-> L-asparagine zwitterion + H2O  (intracellular)
   Genes: LBA1687 or LBA0158 or LBA1896 or MetaCyc_GJO8_2744_MONOMER
   KEGG R00485

Genes: LBA1896, LBA0158, LBA1687, MetaCyc_GJO8_2744_MONOMER, LBA0261, MetaCyc_GJO8_2206_MONOMER

Subsystem: Cyanoamino acid metabolism